One carbon pool by folate - Staphylococcus aureus subsp. aureus CN1 (CA-MRSA)
KEGG pathway saun00670
Organism: Staphylococcus aureus subsp. aureus CN1 (CA-MRSA) (Prokaryotes > Bacteria > Bacilli > Staphylococcus)
Projected from a reference pathway through KEGG orthologs, so not all of it need apply to this organism.
Class: Metabolism > Metabolism of cofactors and vitamins

C1-unit interconversion, prokaryotes (module M00140, complete in this genome)
(1) Tetrahydrofolate <=> 5,10-Methylenetetrahydrofolate. 5,10-Methylenetetrahydrofolate + Glycine + H2O <=> Tetrahydrofolate + L-Serine (R00945, EC 2.1.2.1). Catalysed by glycine hydroxymethyltransferase: SAKOR_02080.
(2) 5,10-Methylenetetrahydrofolate <=> 5,10-Methenyltetrahydrofolate. 5,10-Methylenetetrahydrofolate + NADP+ <=> 5,10-Methenyltetrahydrofolate + NADPH (R01220, EC 1.5.1.5). Catalysed by methylenetetrahydrofolate dehydrogenase (NADP+) / methenyltetrahydrofolate cyclohydrolase: SAKOR_00985.
(3) 5,10-Methenyltetrahydrofolate <=> 10-Formyltetrahydrofolate. 5,10-Methenyltetrahydrofolate + H2O <=> 10-Formyltetrahydrofolate + H+ (R01655, EC 3.5.4.9). Catalysed by methylenetetrahydrofolate dehydrogenase (NADP+) / methenyltetrahydrofolate cyclohydrolase: SAKOR_00985.
(4) 10-Formyltetrahydrofolate <=> Tetrahydrofolate. Tetrahydrofolate + Formate + ATP <=> ADP + Orthophosphate + 10-Formyltetrahydrofolate (R00943, EC 6.3.4.3). Catalysed by formate--tetrahydrofolate ligase: SAKOR_01673.

Betaine biosynthesis, choline => betaine (module M00555, complete in this genome)
(1) Choline => Betaine aldehyde. Choline + Acceptor <=> Betaine aldehyde + Reduced acceptor (R01025, EC 1.1.99.1). Catalysed by choline dehydrogenase: SAKOR_02606.
(2) Betaine aldehyde => Betaine. Betaine aldehyde + NAD+ + H2O <=> Betaine + NADH + 2 H+ (R02565, EC 1.2.1.8). Catalysed by betaine-aldehyde dehydrogenase: SAKOR_02607. Alternatively: Betaine aldehyde + NADP+ + H2O <=> Betaine + NADPH + 2 H+ (R02566, EC 1.2.1.8). Catalysed by betaine-aldehyde dehydrogenase: SAKOR_02607.

Further reactions
- L-Cystathionine => L-Cysteine. L-Cystathionine + H2O <=> L-Cysteine + Ammonia + 2-Oxobutanoate (R01001, EC 4.4.1.1). Catalysed by cystathionine gamma-lyase / homocysteine desulfhydrase: SAKOR_00444.
- L-Methionine => S-Adenosyl-L-methionine. Orthophosphate + Diphosphate + S-Adenosyl-L-methionine <=> ATP + L-Methionine + H2O (R00177, EC 2.5.1.6). Catalysed by S-adenosylmethionine synthetase: SAKOR_01735.
- 5-Methyltetrahydrofolate <=> Tetrahydrofolate. 5-Methyltetrahydrofolate + L-Homocysteine <=> Tetrahydrofolate + L-Methionine (R00946, EC 2.1.1.13). Catalysed by methionine synthase / methylenetetrahydrofolate reductase (NADH): SAKOR_00354.
- Tetrahydrofolate <=> 5,10-Methylenetetrahydrofolate. [Protein]-S8-aminomethyldihydrolipoyllysine + Tetrahydrofolate <=> Dihydrolipoylprotein + 5,10-Methylenetetrahydrofolate + Ammonia (R04125, EC 2.1.2.10). Catalysed by glycine cleavage system T protein (aminomethyltransferase): SAKOR_01483.
- 5,10-Methylenetetrahydrofolate <=> Dihydrofolate. dUMP + 5,10-Methylenetetrahydrofolate <=> Dihydrofolate + dTMP (R02101, EC 2.1.1.45). Catalysed by thymidylate synthase: SAKOR_01364.
- Dihydrofolate <=> Tetrahydrofolate. Tetrahydrofolate + NAD+ <=> Dihydrofolate + NADH + H+ (R00936, EC 1.5.1.3). Catalysed by dihydrofolate reductase: SAKOR_01363.
- Dihydrofolate <=> Tetrahydrofolate. Tetrahydrofolate + NADP+ <=> Dihydrofolate + NADPH + H+ (R00939, EC 1.5.1.3). Catalysed by dihydrofolate reductase: SAKOR_01363.
- 5,10-Methylenetetrahydrofolate => 5-Methyltetrahydrofolate. 5-Methyltetrahydrofolate + NAD+ <=> 5,10-Methylenetetrahydrofolate + NADH + H+ (R07168, EC 1.5.1.54). Catalysed by methionine synthase / methylenetetrahydrofolate reductase (NADH): SAKOR_00354.
- 5,10-Methenyltetrahydrofolate => Folinic acid. Folinic acid <=> 5,10-Methenyltetrahydrofolate + H2O (R02300, EC 2.1.2.10). Catalysed by glycine cleavage system T protein (aminomethyltransferase): SAKOR_01483.
- Folinic acid => 5,10-Methenyltetrahydrofolate. ATP + Folinic acid + H+ <=> ADP + Orthophosphate + 5,10-Methenyltetrahydrofolate (R02301, EC 6.3.3.2). Catalysed by 5-formyltetrahydrofolate cyclo-ligase: SAKOR_01497.
- 5,10-Methenyltetrahydrofolate => Tetrahydrofolate. 5'-Phosphoribosylglycinamide + 5,10-Methenyltetrahydrofolate + H2O <=> 5'-Phosphoribosyl-N-formylglycinamide + Tetrahydrofolate (R04326, EC 2.1.2.2). Catalysed by phosphoribosylglycinamide formyltransferase 1: SAKOR_00994.
- 10-Formyltetrahydrofolate <=> Tetrahydrofolate. 10-Formyltetrahydrofolate + 5'-Phosphoribosylglycinamide <=> Tetrahydrofolate + 5'-Phosphoribosyl-N-formylglycinamide (R04325, EC 2.1.2.2). Catalysed by phosphoribosylglycinamide formyltransferase 1: SAKOR_00994.
- 10-Formyltetrahydrofolate <=> Tetrahydrofolate. 10-Formyltetrahydrofolate + 1-(5'-Phosphoribosyl)-5-amino-4-imidazolecarboxamide <=> Tetrahydrofolate + 1-(5'-Phosphoribosyl)-5-formamido-4-imidazolecarboxamide (R04560, EC 2.1.2.3). Catalysed by phosphoribosylaminoimidazolecarboxamide formyltransferase / IMP cyclohydrolase: SAKOR_00995.
- Folate => Tetrahydrofolate. Tetrahydrofolate + 2 NAD+ <=> Folate + 2 NADH + 2 H+ (R00937, EC 1.5.1.3). Catalysed by dihydrofolate reductase: SAKOR_01363.
- Folate => Tetrahydrofolate. Tetrahydrofolate + 2 NADP+ <=> Folate + 2 NADPH + 2 H+ (R00940, EC 1.5.1.3). Catalysed by dihydrofolate reductase: SAKOR_01363.
- Folate <=> Dihydrofolate. Dihydrofolate + NAD+ <=> Folate + NADH + H+ (R02235, EC 1.5.1.3). Catalysed by dihydrofolate reductase: SAKOR_01363.
- Folate <=> Dihydrofolate. Dihydrofolate + NADP+ <=> Folate + NADPH + H+ (R02236, EC 1.5.1.3). Catalysed by dihydrofolate reductase: SAKOR_01363.

Other genes on the map
- SAKOR_01482: Glycine dehydrogenase (decarboxylating) [K00282; EC 1.4.4.2]
- SAKOR_01481: Glycine dehydrogenase (decarboxylating) [K00283; EC 1.4.4.2]
- SAKOR_01018: Dihydrolipoamide dehydrogenase [K00382; EC 1.8.1.4]
- SAKOR_01465: Dihydrolipoamide dehydrogenase [K00382; EC 1.8.1.4]
- SAKOR_00812: Glycine cleavage system H protein [K02437]

Modules complete in this genome
- Tetrahydrofolate biosynthesis, GTP => THF (M00126)
- C1-unit interconversion, prokaryotes (M00140)
- Betaine biosynthesis, choline => betaine (M00555)
- Glycine cleavage system (M00621)
